De Novo Triacylglycerol Biosynthesis TG(18:3(6Z,9Z,12Z)/22:0/22:4(7Z,10Z,13Z,16Z)) (SMP0024482, PW025357)

Organism: Homo sapiens
Category: Metabolite Pathway / Metabolic

Description
A triglyceride (TG, triacylglycerol, TAG, or triacylglyceride) is an ester derived from glycerol and three fatty acids. Triglycerides are the main constituents of body fat in humans and other animals, as well as vegetable fat. They are also present in the blood to enable the bidirectional transference of adipose fat and blood glucose from the liver, and are a major component of human skin oils. (Wikipedia) De novo biosynthesis of triglycerides is also known as the phosphatidic acid pathway, and it is mainly associated with the liver and adipose tissue. All membrane-localized enzymes are coloured dark green in the image. First, dihydroxyacetone phosphate (or glycerone phosphate) from glycolysis is used by the cytosolic enzyme glycerol-3-phosphate dehydrogenase [NAD(+)] to synthesize sn-glycerol 3-phosphate. Second, the mitochondrial outer membrane enzyme glycerol-3-phosphate acyltransferase esterifies an acyl-group to the sn-1 position of sn-glycerol 3-phosphate to form 1-acyl-sn-glycerol 3-phosphate (lysophosphatidic acid or LPA). The next three steps are localized to the endoplasmic reticulum membrane. The enzyme 1-acyl-sn-glycerol-3-phosphate acyltransferase converts LPA into phosphatidic acid (1,2-diacyl-sn-glycerol 3-phosphate) by esterifying an acyl-group to the sn-2 position of the glycerol backbone. Next, magnesium-dependent phosphatidate phosphatase catalyzes the conversion of phosphatidic acid into diacylglycerol. Last, the enzyme diacylglycerol O-acyltransferase synthesizes triacylglycerol from diacylglycerol and a fatty acyl-CoA.

Proteins
Glycerol-3-phosphate acyltransferase 1, mitochondrial (GPAM, Q9HCL2); Glycerol-3-phosphate dehydrogenase [NAD(+)], cytoplasmic (GPD1, P21695); 1-acyl-sn-glycerol-3-phosphate acyltransferase alpha (AGPAT1, Q99943); Diacylglycerol O-acyltransferase 1 (DGAT1, O75907); Phosphatidate phosphatase LPIN1 (LPIN1, Q14693)

Metabolites
Adrenoyl-CoA; Coenzyme A; DG(18:3(6Z,9Z,12Z)/22:0/0:0); Dihydroxyacetone phosphate; Docosanoyl-CoA; Glycerol 3-phosphate; Hydrogen Ion; LPA(18:3(6Z,9Z,12Z)/0:0); NAD; NADH; PA(18:3(6Z,9Z,12Z)/22:0); Phosphate; TG(18:3(6Z,9Z,12Z)/22:0/22:4(7Z,10Z,13Z,16Z)); Water; gamma-Linolenoyl-CoA

Reactions
1. NADH + Dihydroxyacetone phosphate + Hydrogen Ion => NAD + Glycerol 3-phosphate; enzyme: Glycerol-3-phosphate dehydrogenase [NAD(+)], cytoplasmic (GPD1)
2. gamma-Linolenoyl-CoA + Glycerol 3-phosphate => Coenzyme A + LPA(18:3(6Z,9Z,12Z)/0:0); enzyme: Glycerol-3-phosphate acyltransferase 1, mitochondrial (GPAM)
3. LPA(18:3(6Z,9Z,12Z)/0:0) + Docosanoyl-CoA => Coenzyme A + PA(18:3(6Z,9Z,12Z)/22:0); enzyme: 1-acyl-sn-glycerol-3-phosphate acyltransferase alpha (AGPAT1)
4. Water + PA(18:3(6Z,9Z,12Z)/22:0) => DG(18:3(6Z,9Z,12Z)/22:0/0:0) + Phosphate; enzyme: Phosphatidate phosphatase LPIN1 (LPIN1)
5. DG(18:3(6Z,9Z,12Z)/22:0/0:0) + Adrenoyl-CoA => Coenzyme A + TG(18:3(6Z,9Z,12Z)/22:0/22:4(7Z,10Z,13Z,16Z)); enzyme: Diacylglycerol O-acyltransferase 1 (DGAT1)

Linked pathways
Glycolysis via Dihydroxyacetone phosphate

References
PMID 18238778, PMID 21873652, PMID 16214399, PMID 8944226, PMID 24549054, PMID 7772607, PMID 14702039, PMID 17974005